Inositol phosphate metabolism in Streptococcus pseudopneumoniae IS7493
Subsystem of 1054460.4 (emmamglass/ProbioticsAndWomensHealth), a genome-scale metabolic model of Streptococcus pseudopneumoniae IS7493. It holds 4 reactions and 3 genes.
The model file names no subsystems; reactions are grouped by the subsystem or pathway that their identifiers have in BiGG, VMH, KEGG or MetaCyc, so a group may be only a fragment of its pathway.
The model names genes by KEGG entries, such as liv:LIV_1702. These are probably homologs, not this organism's own genes.

- scyllo-Inositol + NADP <=> 2-Inosose + NADPH + H+ in the cytosol. scyllo-inositol:NADP+ oxidoreductase (EC 1.1.1.-, 1.1.1.371), encoded by liv:LIV_1702.
- Inositol 1-phosphate + H2O => L-Inositol + Phosphate in the cytosol. 1D-myo-Inositol 1-phosphate phosphohydrolase (EC 3.1.3.25), encoded by spw:SPCG_1391.
- Inositol 4-phosphate + H2O => Phosphate + L-Inositol in the cytosol. 1D-myo-Inositol 4-phosphate phosphohydrolase (EC 3.1.3.25), encoded by spw:SPCG_1391.
- (+)-chiro-inositol + NAD <=> (2R,3R,4S,5S,6R)-2,3,4,5,6-pentahydroxycyclohexanone + NADH + H+ in the cytosol. D-Chiro-Inositol:Nad+ Oxidoreductase (EC 1.1.1.18, 1.1.1.369), encoded by arf:AR1Y2_2785.